Path2Models BMID000000141950: alpha-Linolenic acid metabolism
Organism: Campylobacter jejuni (strain RM1221)
2 reactions and 1 gene.
The model assigns no subsystems; reactions are grouped by the KEGG pathway of their KEGG reaction, so a group may be only a fragment of its pathway. Arrows are two-way because the pipeline did not curate directions.

reaction | equation | compartment | EC | gene rule | PMID
MNXR48832_i: R07859 | alpha-linolenate + 1-acylglycerophosphocholine <=> a 1,2-diacyl-sn-glycero-3-phosphocholine + H2O | intracellular | 3.1.1.4 | CJE1540 | -
MNXR60536_i: R07860 | 2-acylglycerophosphocholine + alpha-linolenate <=> a 1,2-diacyl-sn-glycero-3-phosphocholine + H2O | intracellular | 3.1.1.32 | CJE1540 | -